Exchange and demand reactions in Francisella tularensis subsp. tularensis WY96-3418
Subsystem of 418136.12 (emmamglass/Bacterial_Pathogens_GENRE_Database), a genome-scale metabolic model of Francisella tularensis subsp. tularensis WY96-3418. It holds 39 reactions.

Boundary reactions, extracellular, both ways: Ca2+; TPP; Dethiobiotin; Na+; Mg; Co3+; K+; Tetrathionate; Mn2+; Sulfite; methymenaquinol 7; H2O; H+; L-Alanine; L-Arginine; L-Asparagine; L-Aspartate; L-Cysteine; L-Glutamine; L-Glutamate; Glycine; L-Histidine; L-Isoleucine; L-Leucine; L-Lysine; L-Methionine; L-Phenylalanine; L-Proline; L-Serine; L-Threonine; L-Tryptophan; L-Tyrosine; L-Valine; D-Glucose; Co2+; Fe2+; Cl-; O2.

Boundary reactions, cytosol, leaves the system: Biomass.